SRR9222073.asm1 (Gibbons-Lab/2021_microbiome_course_data): Glycine, serine and threonine metabolism
Organism: an organism or community that the file does not name
6 reactions and 6 genes.
The model file names no subsystems; reactions are grouped by the subsystem or pathway that their identifiers have in BiGG, VMH, KEGG or MetaCyc, so a group may be only a fragment of its pathway.

reaction | equation | compartment | EC | gene rule | PMID
CHOLD3 | Choline + NADP+ -> Betaine aldehyde + H+ + NADPH | cytosol | - | k79_80_55 or k79_87_28 | -
BETALDHx: Betaine-aldehyde dehydrogenase | Betaine aldehyde + H2O + NAD+ -> Glycine betaine + 2 H+ + NADH | cytosol | 1.2.1.8 | k79_107_63 | -
SERDA | L-Serine -> 2-aminoprop-2-enoate + H2O + H+ | cytosol | - | k79_133_41 | -
APDH | 2-aminoprop-2-enoate + H2O + H+ -> Ammonium + Pyruvate | cytosol | - | - | -
SERR: Serine racemase | L-Serine <-> D-Serine | cytosol | 5.1.1.10, 5.1.1.18 | k79_36_17 | -
SER_AL: L-serine ammonia-lyase | L-Serine -> H+ + Ammonia + Pyruvate | cytosol | 4.3.1.15, 4.3.1.17, 4.3.1.19 | k79_124_15 | -

Genes: k79_107_63, k79_80_55, k79_87_28, k79_133_41, k79_36_17, k79_124_15